# Biosynthesis of secondary metabolites - Nordella sp. HKS 07 (part 3 of 3)
KEGG pathway noh01110
Organism: Nordella sp. HKS 07 (Prokaryotes > Bacteria > Alphaproteobacteria > Nordella)
The steps and any description are KEGG's general ones. This genome's genes are matched to them by orthology.

## Further reactions
* Phosphatidyl-N-dimethylethanolamine <=> Phosphatidylcholine. S-Adenosyl-L-methionine + Phosphatidyl-N-dimethylethanolamine <=> S-Adenosyl-L-homocysteine + Phosphatidylcholine (R01320, EC 2.1.1.71). Catalysed by phosphatidylethanolamine/phosphatidyl-N-methylethanolamine N-methyltransferase: G5V57_02270, G5V57_02275.
* ADP <=> ATP. ATP + NDP <=> ADP + Nucleoside triphosphate (R00331, EC 2.7.4.6). Catalysed by nucleoside-diphosphate kinase: ndk (G5V57_25015).
* L-Glutamate 5-semialdehyde <=> L-Glutamyl 5-phosphate. L-Glutamate 5-semialdehyde + Orthophosphate + NADP+ <=> L-Glutamyl 5-phosphate + NADPH + H+ (R03313, EC 1.2.1.41). Catalysed by glutamate-5-semialdehyde dehydrogenase: G5V57_09120.
* N-Acetyl-L-glutamate 5-semialdehyde <=> N-Acetyl-L-glutamate 5-phosphate. N-Acetyl-L-glutamate 5-semialdehyde + Orthophosphate + NADP+ <=> N-Acetyl-L-glutamate 5-phosphate + NADPH + H+ (R03443, EC 1.2.1.38). Catalysed by N-acetyl-gamma-glutamyl-phosphate reductase: G5V57_26505.
* L-Ornithine <=> Putrescine. L-Ornithine <=> Putrescine + CO2 (R00670, EC 4.1.1.17). Catalysed by ornithine decarboxylase: speC (G5V57_06525), G5V57_23060.
* S-Adenosylmethioninamine + Putrescine <=> Spermidine. S-Adenosylmethioninamine + Putrescine <=> 5'-Methylthioadenosine + Spermidine (R01920, EC 2.5.1.16). Catalysed by spermidine synthase: G5V57_04770, speE (G5V57_05525).
* L-Ornithine <=> L-Proline. L-Ornithine <=> L-Proline + Ammonia (R00671, EC 4.3.1.12). Catalysed by ornithine cyclodeaminase: G5V57_20355.
* sn-Glycerol 3-phosphate <=> Glycerone phosphate. sn-Glycerol 3-phosphate + NAD+ <=> Glycerone phosphate + NADH + H+ (R00842, EC 1.1.1.94). Catalysed by glycerol-3-phosphate dehydrogenase (NAD(P)+): G5V57_09355, G5V57_09920.
* sn-Glycerol 3-phosphate <=> Glycerone phosphate. sn-Glycerol 3-phosphate + NADP+ <=> Glycerone phosphate + NADPH + H+ (R00844, EC 1.1.1.94). Catalysed by glycerol-3-phosphate dehydrogenase (NAD(P)+): G5V57_09355, G5V57_09920.
* sn-Glycerol 3-phosphate <=> Glycerone phosphate. sn-Glycerol 3-phosphate + FAD <=> Glycerone phosphate + FADH2 (R00848, EC 1.1.5.3). Catalysed by glycerol-3-phosphate dehydrogenase: G5V57_00215, glpD (G5V57_05685).
* sn-Glycerol 3-phosphate <=> 1-Acyl-sn-glycerol 3-phosphate. Acyl phosphate + sn-Glycerol 3-phosphate <=> 1-Acyl-sn-glycerol 3-phosphate + Orthophosphate (R12241, EC 2.3.1.275). Catalysed by acyl phosphate:glycerol-3-phosphate acyltransferase: plsY (G5V57_27310).
* D-Ribulose 5-phosphate <=> D-Xylulose 5-phosphate (R01529, EC 5.1.3.1). Catalysed by ribulose-phosphate 3-epimerase: G5V57_15365.
* 2-Polyprenyl-6-methoxy-1,4-benzoquinone <=> 2-Polyprenyl-3-methyl-6-methoxy-1,4-benzoquinone. 2-Polyprenyl-6-methoxy-1,4-benzoquinone + S-Adenosyl-L-methionine <=> 2-Polyprenyl-3-methyl-6-methoxy-1,4-benzoquinone + S-Adenosyl-L-homocysteine (R08774). Catalysed by demethylmenaquinone methyltransferase / 2-methoxy-6-polyprenyl-1,4-benzoquinol methylase: ubiE.
* D-Fructose 1,6-bisphosphate <=> Glycerone phosphate + D-Glyceraldehyde 3-phosphate (R01068, EC 4.1.2.13). Catalysed by fructose-bisphosphate aldolase, class I: G5V57_03470.
* D-Glyceraldehyde 3-phosphate <=> Glycerone phosphate (R01015, EC 5.3.1.1). Catalysed by triosephosphate isomerase (TIM): G5V57_27430.
* D-Glyceraldehyde 3-phosphate <=> 3-Phospho-D-glyceroyl phosphate. D-Glyceraldehyde 3-phosphate + Orthophosphate + NAD+ <=> 3-Phospho-D-glyceroyl phosphate + NADH + H+ (R01061, EC 1.2.1.12). Catalysed by glyceraldehyde 3-phosphate dehydrogenase (phosphorylating): gap (G5V57_15370).
* D-Glyceraldehyde 3-phosphate + D-Fructose 6-phosphate <=> D-Erythrose 4-phosphate + D-Xylulose 5-phosphate. D-Fructose 6-phosphate + D-Glyceraldehyde 3-phosphate <=> D-Erythrose 4-phosphate + D-Xylulose 5-phosphate (R01067, EC 2.2.1.1). Catalysed by transketolase: G5V57_00275, G5V57_00280, tkt (G5V57_03460), tkt (G5V57_20340), G5V57_33040, G5V57_33045.
* D-Glyceraldehyde 3-phosphate + Sedoheptulose 7-phosphate <=> D-Xylulose 5-phosphate + D-Ribose 5-phosphate. Sedoheptulose 7-phosphate + D-Glyceraldehyde 3-phosphate <=> D-Ribose 5-phosphate + D-Xylulose 5-phosphate (R01641, EC 2.2.1.1). Catalysed by transketolase: G5V57_00275, G5V57_00280, tkt, G5V57_33040, G5V57_33045.
* D-Ribose 5-phosphate <=> 5-Phospho-alpha-D-ribose 1-diphosphate. ATP + D-Ribose 5-phosphate <=> AMP + 5-Phospho-alpha-D-ribose 1-diphosphate (R01049, EC 2.7.6.1). Catalysed by ribose-phosphate pyrophosphokinase: G5V57_01130.
* D-Ribose 5-phosphate <=> D-Ribulose 5-phosphate (R01056, EC 5.3.1.6). Catalysed by ribose 5-phosphate isomerase A: rpiA (G5V57_21715); ribose 5-phosphate isomerase B: G5V57_09350.
* D-Glyceraldehyde 3-phosphate + Sedoheptulose 7-phosphate <=> D-Erythrose 4-phosphate + D-Fructose 6-phosphate. Sedoheptulose 7-phosphate + D-Glyceraldehyde 3-phosphate <=> D-Erythrose 4-phosphate + D-Fructose 6-phosphate (R08575, EC 2.2.1.2). Catalysed by transaldolase: fsa (G5V57_09575), tal (G5V57_27160).
* D-Fructose 6-phosphate <=> D-Fructose 1,6-bisphosphate. D-Fructose 1,6-bisphosphate + H2O <=> D-Fructose 6-phosphate + Orthophosphate (R00762, EC 3.1.3.11). Catalysed by fructose-1,6-bisphosphatase II / sedoheptulose-1,7-bisphosphatase: glpX (G5V57_30875).
* D-Fructose 6-phosphate <=> D-Fructose 1,6-bisphosphate. Diphosphate + D-Fructose 6-phosphate <=> Orthophosphate + D-Fructose 1,6-bisphosphate (R00764, EC 2.7.1.90). Catalysed by diphosphate-dependent phosphofructokinase: G5V57_25675.
* 2-Oxoadipate <=> Glutaryl-CoA. 2-Oxoadipate + CoA + NAD+ <=> Glutaryl-CoA + CO2 + NADH + H+ (R01933, EC 1.2.1.-). Catalysed by dihydrolipoyl dehydrogenase: G5V57_09600, lpdA; 2-oxoglutarate dehydrogenase E2 component (dihydrolipoamide succinyltransferase): odhB.
* Glutaryl-CoA <=> Crotonoyl-CoA. Glutaryl-CoA + Electron-transferring flavoprotein <=> Crotonoyl-CoA + Reduced electron-transferring flavoprotein + CO2 (R02488, EC 1.3.8.6). Catalysed by glutaryl-CoA dehydrogenase: G5V57_18975.
* Indole <=> L-Tryptophan. L-Serine + Indole <=> L-Tryptophan + H2O (R00674, EC 4.2.1.20). Catalysed by tryptophan synthase alpha chain: G5V57_13765; tryptophan synthase beta chain: trpB.
* L-Arginine <=> Urea + L-Ornithine. L-Arginine + H2O <=> L-Ornithine + Urea (R00551, EC 3.5.3.1). Catalysed by arginase: G5V57_22880.
* L-Arginine <=> Agmatine. L-Arginine <=> Agmatine + CO2 (R00566, EC 4.1.1.19). Catalysed by arginine decarboxylase: G5V57_00205, G5V57_01075, G5V57_06530.
* Agmatine <=> Putrescine. Agmatine + H2O <=> Putrescine + Urea (R01157, EC 3.5.3.11). Catalysed by agmatinase: speB (G5V57_06355), G5V57_20365, speB (G5V57_22175), G5V57_23080.
* Agmatine <=> N-Carbamoylputrescine. Agmatine + H2O <=> N-Carbamoylputrescine + Ammonia (R01416, EC 3.5.3.12). Catalysed by agmatine deiminase: G5V57_22550.
* Propanoyl-CoA <=> (S)-Methylmalonyl-CoA. ATP + Propanoyl-CoA + HCO3- <=> ADP + Orthophosphate + (S)-Methylmalonyl-CoA (R01859, EC 6.4.1.3). Catalysed by propionyl-CoA carboxylase alpha subunit: G5V57_28260; propionyl-CoA carboxylase beta subunit: G5V57_27615.
* Prephenate <=> 3-(4-Hydroxyphenyl)pyruvate. Prephenate + NAD+ <=> 3-(4-Hydroxyphenyl)pyruvate + CO2 + NADH + H+ (R01728, EC 1.3.1.12). Catalysed by cyclohexadieny/prephenate dehydrogenase: G5V57_10765.
* Isocitrate <=> Oxalosuccinate. Isocitrate + NADP+ <=> Oxalosuccinate + NADPH + H+ (R01899, EC 1.1.1.42). Catalysed by isocitrate dehydrogenase: G5V57_30925.
* Oxalosuccinate <=> 2-Oxoglutarate. Oxalosuccinate <=> 2-Oxoglutarate + CO2 (R00268, EC 1.1.1.42). Catalysed by isocitrate dehydrogenase: G5V57_30925.
* (S)-Malate <=> Fumarate. (S)-Malate <=> Fumarate + H2O (R01082, EC 4.2.1.2). Catalysed by fumarate hydratase, class II: fumC (G5V57_31910).
* D-Glucose 1-phosphate <=> alpha-D-Glucose 6-phosphate (R00959, EC 5.4.2.2). Catalysed by phosphoglucomutase: G5V57_32795; phosphomannomutase / phosphoglucomutase: G5V57_20945.
* alpha-D-Glucose 6-phosphate <=> beta-D-Glucose 6-phosphate (R02739, EC 5.3.1.9). Catalysed by glucose-6-phosphate isomerase: pgi (G5V57_13150).
* beta-D-Glucose 6-phosphate <=> D-Glucono-1,5-lactone 6-phosphate. beta-D-Glucose 6-phosphate + NADP+ <=> D-Glucono-1,5-lactone 6-phosphate + NADPH + H+ (R02736, EC 1.1.1.363, 1.1.1.49). Catalysed by glucose-6-phosphate 1-dehydrogenase: zwf (G5V57_13560), zwf (G5V57_27140).
* D-Glucono-1,5-lactone 6-phosphate <=> 6-Phospho-D-gluconate. D-Glucono-1,5-lactone 6-phosphate + H2O <=> 6-Phospho-D-gluconate (R02035, EC 3.1.1.31). Catalysed by 6-phosphogluconolactonase: pgl (G5V57_13565); 6-phosphogluconolactonase: G5V57_17520.
* 6-Phospho-D-gluconate <=> D-Ribulose 5-phosphate. 6-Phospho-D-gluconate + NADP+ <=> D-Ribulose 5-phosphate + CO2 + NADPH + H+ (R01528, EC 1.1.1.44). Catalysed by 6-phosphogluconate dehydrogenase: gnd (G5V57_27145), gnd (G5V57_31160).
* 6-Phospho-D-gluconate <=> D-Ribulose 5-phosphate. 6-Phospho-D-gluconate + NAD+ <=> D-Ribulose 5-phosphate + CO2 + NADH + H+ (R10221, EC 1.1.1.343). Catalysed by 6-phosphogluconate dehydrogenase: gnd.
* beta-D-Glucose 6-phosphate <=> D-Glucono-1,5-lactone 6-phosphate. beta-D-Glucose 6-phosphate + NAD+ <=> D-Glucono-1,5-lactone 6-phosphate + NADH + H+ (R10907, EC 1.1.1.363). Catalysed by glucose-6-phosphate 1-dehydrogenase: zwf.
* alpha-D-Glucose 6-phosphate <=> beta-D-Fructose 6-phosphate (R02740, EC 5.3.1.9). Catalysed by glucose-6-phosphate isomerase: pgi.
* alpha-D-Glucose 6-phosphate <=> D-Fructose 6-phosphate (R13199, EC 5.3.1.9). Catalysed by glucose-6-phosphate isomerase: pgi.
* D-Glucose 1-phosphate <=> D-Glucose 6-phosphate (R08639, EC 5.4.2.2). Catalysed by phosphoglucomutase: G5V57_32795; phosphomannomutase / phosphoglucomutase: G5V57_20945.
* D-Glucose 6-phosphate <=> D-Glucose. ATP + D-Glucose <=> ADP + D-Glucose 6-phosphate (R00299, EC 2.7.1.2). Catalysed by glucokinase: G5V57_11740; glucokinase: G5V57_03925, G5V57_12665.
* D-Glucono-1,5-lactone <=> D-Gluconic acid. D-Glucono-1,5-lactone + H2O <=> D-Gluconic acid (R01519, EC 3.1.1.17). Catalysed by gluconolactonase: G5V57_07090, G5V57_10115.
* D-Glucose <=> D-Glucono-1,5-lactone. D-Glucose + Ubiquinone <=> D-Glucono-1,5-lactone + Ubiquinol (R06620, EC 1.1.5.2). Catalysed by quinoprotein glucose dehydrogenase: G5V57_33640.
* D-Glucose 6-phosphate <=> D-Fructose 6-phosphate (R00771, EC 5.3.1.9). Catalysed by glucose-6-phosphate isomerase: pgi.
* 1D-myo-Inositol 3-phosphate <=> myo-Inositol. 1D-myo-Inositol 3-phosphate + H2O <=> myo-Inositol + Orthophosphate (R01187, EC 3.1.3.25). Catalysed by myo-inositol-1(or 4)-monophosphatase: G5V57_03505, G5V57_16350, G5V57_19380.
* myo-Inositol <=> 2,4,6/3,5-Pentahydroxycyclohexanone. myo-Inositol + NAD+ <=> 2,4,6/3,5-Pentahydroxycyclohexanone + NADH + H+ (R01183, EC 1.1.1.18). Catalysed by myo-inositol 2-dehydrogenase / D-chiro-inositol 1-dehydrogenase: iolG (G5V57_01740), G5V57_08365, iolG (G5V57_09310), G5V57_32605.
* Starch <=> D-Glucose 1-phosphate. Starch + Orthophosphate <=> Amylose + D-Glucose 1-phosphate (R02111, EC 2.4.1.1). Catalysed by glycogen phosphorylase: G5V57_32815.
* L-Homoserine <=> O-Succinyl-L-homoserine. Succinyl-CoA + L-Homoserine <=> CoA + O-Succinyl-L-homoserine (R01777, EC 2.3.1.46). Catalysed by homoserine O-succinyltransferase/O-acetyltransferase: G5V57_31075.
* O-Succinyl-L-homoserine <=> Succinate + L-Cystathionine. O-Succinyl-L-homoserine + L-Cysteine <=> L-Cystathionine + Succinate (R03260, EC 2.5.1.48). Catalysed by cystathionine gamma-synthase: G5V57_09865.
* Succinate <=> Succinyl-CoA. ATP + Succinate + CoA <=> ADP + Orthophosphate + Succinyl-CoA (R00405, EC 6.2.1.5). Catalysed by succinyl-CoA synthetase alpha subunit: sucD (G5V57_09615); succinyl-CoA synthetase beta subunit: sucC (G5V57_09620).
* Succinate <=> Fumarate. Quinone + Succinate <=> Hydroquinone + Fumarate (R02164, EC 1.3.5.1). Catalysed by succinate dehydrogenase flavoprotein subunit: G5V57_09810; succinate dehydrogenase iron-sulfur subunit: G5V57_09815; succinate dehydrogenase membrane anchor subunit: sdhD (G5V57_09805).
* L-Threonine <=> Glycine. L-Threonine <=> Glycine + Acetaldehyde (R00751, EC 4.1.2.48). Catalysed by threonine aldolase: G5V57_03870.
* L-Threonine <=> 2-Oxobutanoate. L-Threonine <=> 2-Oxobutanoate + Ammonia (R00996, EC 4.3.1.19). Catalysed by threonine dehydratase: eutB, G5V57_10475, G5V57_22070, G5V57_24775, G5V57_24865, G5V57_25975, G5V57_28850, G5V57_31260.
* beta-Citronellol <=> (R)-(+)-Citronellal. beta-Citronellol + NAD+ <=> (R)-(+)-Citronellal + NADH + H+ (R10125, EC 1.1.1.-). Catalysed by citronellol/citronellal dehydrogenase: G5V57_18505.
* Penicillin <=> 6-Aminopenicillanate. Penicillin + H2O <=> Carboxylate + 6-Aminopenicillanate (R02170, EC 3.5.1.11). Catalysed by penicillin G amidase: G5V57_21435.
* Fe-coproporphyrin III <=> Coproporphyrin III. Fe-coproporphyrin III + 2 H+ <=> Coproporphyrin III + Fe2+ (R11329, EC 4.99.1.9). Catalysed by protoporphyrin/coproporphyrin ferrochelatase: G5V57_03970.
* Aminofructose 6-phosphate <=> Iminoerythrose 4-phosphate. Aminofructose 6-phosphate + D-Ribose 5-phosphate <=> Iminoerythrose 4-phosphate + Sedoheptulose 7-phosphate (R06590, EC 2.2.1.1). Catalysed by transketolase: G5V57_00275, G5V57_00280, tkt, G5V57_33040, G5V57_33045.
* AMP <=> ADP. ATP + AMP <=> 2 ADP (R00127, EC 2.7.4.3). Catalysed by adenylate kinase: G5V57_29410.
* IMP <=> Xanthosine 5'-phosphate. IMP + NAD+ + H2O <=> Xanthosine 5'-phosphate + NADH + H+ (R01130, EC 1.1.1.205). Catalysed by IMP dehydrogenase: guaB (G5V57_23570).
* Xanthosine 5'-phosphate <=> Xanthine. Xanthosine 5'-phosphate + Diphosphate <=> Xanthine + 5-Phospho-alpha-D-ribose 1-diphosphate (R02142, EC 2.4.2.22, 2.4.2.8). Catalysed by hypoxanthine phosphoribosyltransferase: hpt (G5V57_10820); xanthine phosphoribosyltransferase: gpt (G5V57_30295).
* Xanthosine 5'-phosphate <=> Xanthosine. Xanthosine 5'-phosphate + H2O <=> Xanthosine + Orthophosphate (R02719, EC 3.1.3.5). Catalysed by 5'/3'-nucleotidase: surE (G5V57_28070); 5'-nucleotidase / UDP-sugar diphosphatase: G5V57_32005.
* Xanthosine <=> Xanthine. Xanthosine + Orthophosphate <=> Xanthine + alpha-D-Ribose 1-phosphate (R02297, EC 2.4.2.1). Catalysed by purine-nucleoside phosphorylase: G5V57_13515.
* Sulfate <=> Adenylyl sulfate. ATP + Sulfate <=> Diphosphate + Adenylyl sulfate (R00529, EC 2.7.7.4). Catalysed by bifunctional enzyme CysN/CysC: cysN (G5V57_07140), cysN (G5V57_20695); sulfate adenylyltransferase subunit 2: cysD (G5V57_07130), cysD (G5V57_20685).
* N-Acetylornithine <=> L-Ornithine. N-Acetylornithine + H2O <=> Acetate + L-Ornithine (R00669, EC 3.5.1.16). Catalysed by acetylornithine deacetylase: argE (G5V57_04370), argE (G5V57_15105), argE (G5V57_19145).
* Ethanol <=> Acetaldehyde. Ethanol + NAD+ <=> Acetaldehyde + NADH + H+ (R00754, EC 1.1.1.1). Catalysed by alcohol dehydrogenase: G5V57_09695; S-(hydroxymethyl)glutathione dehydrogenase / alcohol dehydrogenase: G5V57_12160, G5V57_17160, G5V57_33050, G5V57_33805; alcohol dehydrogenase, propanol-preferring: G5V57_06805, G5V57_12000, G5V57_18600, G5V57_24915.
* 5-Phosphoribosylamine <=> 5-Phospho-alpha-D-ribose 1-diphosphate. 5-Phosphoribosylamine + Diphosphate + L-Glutamate <=> L-Glutamine + 5-Phospho-alpha-D-ribose 1-diphosphate + H2O (R01072, EC 2.4.2.14). Catalysed by amidophosphoribosyltransferase: G5V57_24610.
* L-Leucine <=> 4-Methyl-2-oxopentanoate. L-Leucine + 2-Oxoglutarate <=> 4-Methyl-2-oxopentanoate + L-Glutamate (R01090, EC 2.6.1.42). Catalysed by branched-chain amino acid aminotransferase: G5V57_01175, G5V57_02310, G5V57_16940.
* Butanoyl-CoA <=> Crotonoyl-CoA. Butanoyl-CoA + FAD <=> FADH2 + Crotonoyl-CoA (R01175, EC 1.3.8.7). Catalysed by acyl-CoA dehydrogenase: G5V57_03800, G5V57_04105, G5V57_08220, G5V57_30510, G5V57_33615.
* alpha-D-Glucose <=> beta-D-Glucose (R01602, EC 5.1.3.3). Catalysed by aldose 1-epimerase: G5V57_11690.
* beta-D-Glucose <=> beta-D-Glucose 6-phosphate. ATP + beta-D-Glucose <=> ADP + beta-D-Glucose 6-phosphate (R01600, EC 2.7.1.2). Catalysed by glucokinase: G5V57_11740; glucokinase: G5V57_03925, G5V57_12665.
* beta-D-Glucose <=> beta-D-Glucose 6-phosphate. Polyphosphate + beta-D-Glucose <=> Polyphosphate + beta-D-Glucose 6-phosphate (R02187, EC 2.7.1.63). Catalysed by polyphosphate glucokinase: G5V57_27155.
* Apo-[acyl-carrier protein] <=> Acyl-carrier protein. CoA + Apo-[acyl-carrier protein] <=> Adenosine 3',5'-bisphosphate + Acyl-carrier protein (R01625, EC 2.7.8.7). Catalysed by holo-[acyl-carrier protein] synthase: G5V57_27775.
* alpha-D-Glucose <=> alpha-D-Glucose 6-phosphate. ATP + alpha-D-Glucose <=> ADP + alpha-D-Glucose 6-phosphate (R01786, EC 2.7.1.2). Catalysed by glucokinase: G5V57_11740; glucokinase: G5V57_03925, G5V57_12665.
* alpha-D-Glucose <=> alpha-D-Glucose 6-phosphate. Polyphosphate + alpha-D-Glucose <=> Polyphosphate + alpha-D-Glucose 6-phosphate (R02189, EC 2.7.1.63). Catalysed by polyphosphate glucokinase: G5V57_27155.
* N-Acetylornithine <=> N-Acetyl-L-glutamate 5-semialdehyde. N-Acetylornithine + 2-Oxoglutarate <=> N-Acetyl-L-glutamate 5-semialdehyde + L-Glutamate (R02283, EC 2.6.1.11). Catalysed by acetylornithine/N-succinyldiaminopimelate aminotransferase: G5V57_15125.
* Prunasin <=> Mandelonitrile. Prunasin + H2O <=> Mandelonitrile + D-Glucose (R02558, EC 3.2.1.21). Catalysed by beta-glucosidase: G5V57_23760, G5V57_27460.
* (R,R)-Butane-2,3-diol <=> (R)-Acetoin. (R,R)-Butane-2,3-diol + NAD+ <=> (R)-Acetoin + NADH + H+ (R02946, EC 1.1.1.4). Catalysed by meso-butanediol dehydrogenase / (S,S)-butanediol dehydrogenase / diacetyl reductase: G5V57_12705, G5V57_30805.
* Prunasin <=> Amygdalin. Prunasin + D-Glucose <=> Amygdalin + H2O (R02985, EC 3.2.1.21). Catalysed by beta-glucosidase: G5V57_23760, G5V57_27460.
* (S)-3-Hydroxybutanoyl-CoA <=> Crotonoyl-CoA. (S)-3-Hydroxybutanoyl-CoA <=> Crotonoyl-CoA + H2O (R03026, EC 4.2.1.150, 4.2.1.17). Catalysed by enoyl-CoA hydratase: G5V57_13880; short-chain-enoyl-CoA hydratase: G5V57_23830.
* (S)-2-Methylbutanoyl-CoA <=> 2-Methylbut-2-enoyl-CoA. (S)-2-Methylbutanoyl-CoA + Acceptor <=> 2-Methylbut-2-enoyl-CoA + Reduced acceptor (R03172, EC 1.3.8.7). Catalysed by acyl-CoA dehydrogenase: G5V57_03800, G5V57_04105, G5V57_08220, G5V57_30510, G5V57_33615.
* (S,S)-Butane-2,3-diol <=> (S)-Acetoin. (S,S)-Butane-2,3-diol + NAD+ <=> (S)-Acetoin + NADH + H+ (R03707, EC 1.1.1.76). Catalysed by meso-butanediol dehydrogenase / (S,S)-butanediol dehydrogenase / diacetyl reductase: G5V57_12705, G5V57_30805.
* 5-Phosphoribosylamine <=> 5'-Phosphoribosylglycinamide. ATP + 5-Phosphoribosylamine + Glycine <=> ADP + Orthophosphate + 5'-Phosphoribosylglycinamide (R04144, EC 6.3.4.13). Catalysed by phosphoribosylamine---glycine ligase: purD (G5V57_21855).
* 5'-Phosphoribosylglycinamide <=> 5'-Phosphoribosyl-N-formylglycinamide. 10-Formyltetrahydrofolate + 5'-Phosphoribosylglycinamide <=> Tetrahydrofolate + 5'-Phosphoribosyl-N-formylglycinamide (R04325, EC 2.1.2.2). Catalysed by phosphoribosylglycinamide formyltransferase 1: G5V57_25095.
* 5'-Phosphoribosyl-N-formylglycinamide <=> 2-(Formamido)-N1-(5'-phosphoribosyl)acetamidine. ATP + 5'-Phosphoribosyl-N-formylglycinamide + L-Glutamine + H2O <=> ADP + Orthophosphate + 2-(Formamido)-N1-(5'-phosphoribosyl)acetamidine + L-Glutamate (R04463, EC 6.3.5.3). Catalysed by phosphoribosylformylglycinamidine synthase subunit PurS: purS (G5V57_30715); phosphoribosylformylglycinamidine synthase subunit PurQ / glutaminase: purQ; phosphoribosylformylglycinamidine synthase subunit PurL: purL (G5V57_30755).
* 2-(Formamido)-N1-(5'-phosphoribosyl)acetamidine <=> Aminoimidazole ribotide. ATP + 2-(Formamido)-N1-(5'-phosphoribosyl)acetamidine <=> ADP + Orthophosphate + Aminoimidazole ribotide (R04208, EC 6.3.3.1). Catalysed by phosphoribosylformylglycinamidine cyclo-ligase: G5V57_25100.
* Aminoimidazole ribotide <=> 5-Carboxyamino-1-(5-phospho-D-ribosyl)imidazole. ATP + Aminoimidazole ribotide + HCO3- <=> ADP + Orthophosphate + 5-Carboxyamino-1-(5-phospho-D-ribosyl)imidazole (R07404, EC 6.3.4.18). Catalysed by 5-(carboxyamino)imidazole ribonucleotide synthase: G5V57_03495.
* 5-Carboxyamino-1-(5-phospho-D-ribosyl)imidazole <=> 1-(5-Phospho-D-ribosyl)-5-amino-4-imidazolecarboxylate (R07405, EC 5.4.99.18). Catalysed by 5-(carboxyamino)imidazole ribonucleotide mutase: purE (G5V57_03490).
* 1-(5-Phospho-D-ribosyl)-5-amino-4-imidazolecarboxylate <=> 1-(5'-Phosphoribosyl)-5-amino-4-(N-succinocarboxamide)-imidazole. ATP + 1-(5-Phospho-D-ribosyl)-5-amino-4-imidazolecarboxylate + L-Aspartate <=> ADP + Orthophosphate + 1-(5'-Phosphoribosyl)-5-amino-4-(N-succinocarboxamide)-imidazole (R04591, EC 6.3.2.6). Catalysed by phosphoribosylaminoimidazole-succinocarboxamide synthase: G5V57_30710.
* 1-(5'-Phosphoribosyl)-5-amino-4-(N-succinocarboxamide)-imidazole <=> 1-(5'-Phosphoribosyl)-5-amino-4-imidazolecarboxamide. 1-(5'-Phosphoribosyl)-5-amino-4-(N-succinocarboxamide)-imidazole <=> Fumarate + 1-(5'-Phosphoribosyl)-5-amino-4-imidazolecarboxamide (R04559, EC 4.3.2.2). Catalysed by adenylosuccinate lyase: G5V57_30665.
* (2S,3S)-3-Hydroxy-2-methylbutanoyl-CoA <=> 2-Methylbut-2-enoyl-CoA. (2S,3S)-3-Hydroxy-2-methylbutanoyl-CoA <=> 2-Methylbut-2-enoyl-CoA + H2O (R04204, EC 4.2.1.17). Catalysed by enoyl-CoA hydratase: G5V57_13880.
* 2-Octaprenyl-6-methoxy-1,4-benzoquinone <=> 2-Octaprenyl-3-methyl-6-methoxy-1,4-benzoquinone. 2-Octaprenyl-6-methoxy-1,4-benzoquinone + S-Adenosyl-L-methionine <=> 2-Octaprenyl-3-methyl-6-methoxy-1,4-benzoquinone + S-Adenosyl-L-homocysteine (R04990). Catalysed by demethylmenaquinone methyltransferase / 2-methoxy-6-polyprenyl-1,4-benzoquinol methylase: ubiE.
* 2-Octaprenyl-3-methyl-5-hydroxy-6-methoxy-1,4-benzoquinone <=> Ubiquinone-8. 2-Octaprenyl-3-methyl-5-hydroxy-6-methoxy-1,4-benzoquinone + S-Adenosyl-L-methionine <=> Ubiquinone-8 + S-Adenosyl-L-homocysteine (R05614, EC 2.1.1.64). Catalysed by 2-polyprenyl-6-hydroxyphenyl methylase / 3-demethylubiquinone-9 3-methyltransferase: ubiG.
* meso-2,3-Butanediol <=> (R)-Acetoin. meso-2,3-Butanediol + NAD+ <=> (R)-Acetoin + NADH + H+ (R10505, EC 1.1.1.-). Catalysed by meso-butanediol dehydrogenase / (S,S)-butanediol dehydrogenase / diacetyl reductase: G5V57_12705, G5V57_30805.
* UDP-glucose <=> D-Glucose 1-phosphate. UTP + D-Glucose 1-phosphate <=> Diphosphate + UDP-glucose (R00289, EC 2.7.7.9). Catalysed by UTP--glucose-1-phosphate uridylyltransferase: galU (G5V57_03945).
* D-Fructose <=> D-Fructose 6-phosphate. ATP + D-Fructose <=> ADP + D-Fructose 6-phosphate (R00760, EC 2.7.1.4). Catalysed by fructokinase: G5V57_00570, G5V57_13155, G5V57_13275.
* UDP-glucose <=> alpha,alpha'-Trehalose 6-phosphate. UDP-glucose + alpha-D-Glucose 6-phosphate <=> UDP + alpha,alpha'-Trehalose 6-phosphate (R02737, EC 2.4.1.15). Catalysed by trehalose 6-phosphate synthase: G5V57_18990.
* alpha,alpha'-Trehalose 6-phosphate <=> alpha,alpha-Trehalose. alpha,alpha'-Trehalose 6-phosphate + H2O <=> alpha,alpha-Trehalose + Orthophosphate (R02778, EC 3.1.3.12). Catalysed by trehalose 6-phosphate phosphatase: otsB (G5V57_18980).
* (S)-3-Methyl-2-oxopentanoic acid + Enzyme N6-(lipoyl)lysine <=> [Dihydrolipoyllysine-residue (2-methylpropanoyl)transferase] S-(2-methylbutanoyl)dihydrolipoyllysine + CO2 (R04225, EC 1.2.4.4). Catalysed by 2-oxoisovalerate dehydrogenase E1 component: G5V57_00315.
* Prephytoene diphosphate <=> all-trans-Phytoene + Diphosphate (R07270, EC 2.5.1.32). Catalysed by 15-cis-phytoene synthase: G5V57_28245.
* Enzyme N6-(dihydrolipoyl)lysine + NAD+ <=> Enzyme N6-(lipoyl)lysine + NADH + H+ (R07618, EC 1.8.1.4). Catalysed by dihydrolipoyl dehydrogenase: G5V57_09600, lpdA.

## Other genes on the map
* G5V57_28200: homospermidine synthase [K00808; EC 2.5.1.44]
* G5V57_16920: pyruvate, phosphate dikinase [K01006; EC 2.7.9.1]
* plsX (G5V57_26190): phosphate acyltransferase PlsX [K03621; EC 2.3.1.274]
* G5V57_20135: 6-aminopenicillanic acid acyl-transferase [K19200]

## Modules complete in this genome
* Valine/isoleucine biosynthesis, pyruvate => valine / 2-oxobutanoate => isoleucine (M00019)
* Cysteine biosynthesis, serine => cysteine (M00021)
* Shikimate pathway, phosphoenolpyruvate + erythrose-4P => chorismate (M00022)
* Tryptophan biosynthesis, chorismate => tryptophan (M00023)
* Leucine biosynthesis, 2-oxoisovalerate => 2-oxoisocaproate (M00432)
* dTDP-L-Rha biosynthesis, Glc-1P => dTDP-L-Rha (M00793)
